Cardiolipin Biosynthesis CL(20:3(11Z,14Z,17Z)/16:1(9Z)/18:2(9Z,12Z)/20:5(5Z,8Z,11Z,14Z,17Z)) (SMP0236271)

Organism: Homo sapiens
Category: Metabolite Pathway / Metabolic

Reactions among these elements
1. Dihydroxyacetone phosphate + NADH => Glycerol 3-phosphate + NAD; enzyme: Glycerol-3-phosphate dehydrogenase [NAD(+)], cytoplasmic (GPD1)

Proteins
Glycerol-3-phosphate dehydrogenase [NAD(+)], cytoplasmic (GPD1, P21695); 1-Acyl-sn-glycerol-3-phosphate acyltransferase epsilon (AGPAT5, Q9NUQ2); Phosphatidate cytidylyltransferase 2 (CDS2, O95674); CDP-diacylglycerol--glycerol-3-phosphate 3-phosphatidyltransferase, mitochondrial (PGS1, Q32NB8); Phosphatidylglycerophosphatase and protein-tyrosine phosphatase 1 (PTPMT1, Q8WUK0); Cardiolipin synthase (CRLS1, Q9UJA2); Glycerol-3-phosphate acyltransferase

Genes in the diagram
GPAM

Metabolites
CDP-DG(18:2(9Z,12Z)/20:5(5Z,8Z,11Z,14Z,17Z)); Coenzyme A; Cytidine monophosphate; Cytidine triphosphate; Dihydroxyacetone phosphate; Eicosatrienoyl-CoA; Glycerol 3-phosphate; Hydrogen Ion; NAD; NADH; Palmitoleyl-CoA; PG(16:0/16:0); Phosphate; Pyrophosphate; Water

Summary
Cardiolipin (CL) is an important component of the inner mitochondrial membrane where it constitutes about 20% of the total lipid composition. It is essential for the optimal function of numerous enzymes that are involved in mitochondrial energy metabolism (Wikipedia). Cardiolipin biosynthesis occurs mainly in the mitochondria, but there also exists an alternative synthesis route for CDP-diacylglycerol that takes place in the endoplasmic reticulum. This second route may supplement this pathway. All membrane-localized enzymes are coloured dark green in the image. First, dihydroxyacetone phosphate (or glycerone phosphate) from glycolysis is used by the cytosolic enzyme glycerol-3-phosphate dehydrogenase [NAD(+)] to synthesize sn-glycerol 3-phosphate. Second, the mitochondrial outer membrane enzyme glycerol-3-phosphate acyltransferase esterifies an acyl-group to the sn-1 position of sn-glycerol 3-phosphate to form 1-acyl-sn-glycerol 3-phosphate (lysophosphatidic acid or LPA). Third, the enzyme 1-acyl-sn-glycerol-3-phosphate acyltransferase converts LPA into phosphatidic acid (PA or 1,2-diacyl-sn-glycerol 3-phosphate) by esterifying an acyl-group to the sn-2 position of the glycerol backbone. PA is then transferred to the inner mitochondrial membrane to continue cardiolipin synthesis. Fourth, magnesium-dependent phosphatidate cytidylyltransferase catalyzes the conversion of PA into CDP-diacylglycerol. Fifth, CDP-diacylglycerol--glycerol-3-phosphate 3-phosphatidyltransferase synthesizes phosphatidylglycerophosphate (PGP). Sixth, phosphatidylglycerophosphatase and protein-tyrosine phosphatase dephosphorylates PGP to form phosphatidylglycerol (PG). Last, cardiolipin synthase catalyzes the synthesis of cardiolipin by transferring a phosphatidyl group from a second CDP-diacylglycerol to PG. It requires a divalent metal cation cofactor.

References
PMID 16678169, PMID 21173190, PMID 22409430, PMID 16460752, PMID 24549054, PMID 7772607, PMID 14702039, PMID 17974005